Primary bile acid biosynthesis in [Clostridium] asparagiforme DSM 15981
Subsystem of 518636.100 (emmamglass/ProbioticsAndWomensHealth), a genome-scale metabolic model of [Clostridium] asparagiforme DSM 15981. It holds 6 reactions and 3 genes.
The model file names no subsystems; reactions are grouped by the subsystem or pathway that their identifiers have in BiGG, VMH, KEGG or MetaCyc, so a group may be only a fragment of its pathway.
The model names genes by KEGG entries, such as siv:SSIL_3761. These are probably homologs, not this organism's own genes.

1. 3alpha,7alpha-dihydroxy-5beta-cholestanoyl-CoA 25-epimerase, EC 5.1.99.4
   (25R)-3alpha,7alpha-Dihydroxy-5beta-cholestanoyl-CoA <=> (25S)-3alpha,7alpha-Dihydroxy-5beta-cholestanoyl-CoA  (cytosol)
   Genes: siv:SSIL_3761 or lkm:EFP84_15390

2. 3alpha,7alpha,12alpha-trihydroxy-5beta-cholestan-26-oyl-CoA25-epimerase, EC 5.1.99.4
   (25R)-3alpha,7alpha,12alpha-Trihydroxy-5beta-cholestan-26-oyl-CoA <=> (25S)-3alpha,7alpha,12alpha-Trihydroxy-5beta-cholestan-26-oyl-CoA  (cytosol)
   Genes: siv:SSIL_3761 or lkm:EFP84_15390

3. Glycochenodeoxycholate amidohydrolase, EC 3.5.1.24
   Glycochenodeoxycholate + H2O <=> Chenodiol + Glycine  (cytosol)
   Genes: cbf:CLI_2250

4. Glycocholate amidohydrolase, EC 3.5.1.24
   Glycocholate + H2O <=> Cholate + Glycine  (cytosol)
   Genes: cbf:CLI_2250

5. Taurocholate amidohydrolase, EC 3.5.1.24
   Taurocholate + H2O <=> Taurine + Cholate  (cytosol)
   Genes: cbf:CLI_2250

6. chenodeoxycholoyltaurine amidohydrolase, EC 3.5.1.24, 3.5.1.74
   Taurochenodeoxycholate + H2O <=> Taurine + Chenodiol  (cytosol)
   Genes: cbf:CLI_2250

Genes: siv:SSIL_3761, lkm:EFP84_15390, cbf:CLI_2250